bin30.fa_assembly.RAST.mdl (vicru93/Community-scale-metabolic-modelling-in-AD): Arginine and proline metabolism
Organism: an organism or community that the file does not name
5 reactions.
The model file names no subsystems; reactions are grouped by the subsystem or pathway that their identifiers have in BiGG, VMH, KEGG or MetaCyc, so a group may be only a fragment of its pathway.

1. L-glutamate 5-semialdehyde dehydratase (spontaneous)
   L-Glutamate5-semialdehyde → H2O + H+ + 1-Pyrroline-5-carboxylate  (cytosol)
   Rhea 28237; KEGG R03314; MetaNetX MNXR139188, MNXR99897

2. Proline dehydrogenase, EC 1.5.99.8
   FADH2 + 1-Pyrroline-5-carboxylate → FAD + L-Proline  (cytosol)
   KEGG R10507; MetaNetX MNXR103187, MNXR139796

3. rxn05129
   Phosphocreatine → Phosphate + Creatinine  (cytosol)
   KEGG R07420; MetaNetX MNXR111061

4. L-ornithine carboxy-lyase (putrescine-forming), EC 4.1.1.17
   Ornithine + H+ → CO2 + Putrescine  (cytosol)
   Rhea 22967, 22965; KEGG R00670; MetaNetX MNXR102209

5. Carbamoyl-phosphate:L-ornithine carbamoyltransferase, EC 2.1.3.3
   Ornithine + Carbamoylphosphate → Phosphate + H+ + Citrulline  (cytosol)
   Rhea 19516; KEGG R01398; MetaNetX MNXR102137, MNXR141874